Metabolic pathways - Phytobacter ursingii (part 9 of 10)
KEGG pathway kin01100
Organism: Phytobacter ursingii (Prokaryotes > Bacteria > Enterobacteria > Phytobacter)
Genes are placed on KEGG's reference pathway by orthology. The organism may not use every step.

Further reactions
* Phenyllactate <=> Phenylpyruvate. Phenyllactate + NADP+ <=> Phenylpyruvate + NADPH + H+ (R01371, EC 1.1.1.237). Catalysed by hydroxycarboxylate dehydrogenase B: AB182_12390, AB182_18530.
* Acyl-[acyl-carrier protein] <=> trans-2,3-Dehydroacyl-[acyl-carrier protein]. Acyl-[acyl-carrier protein] + NADP+ <=> trans-2,3-Dehydroacyl-[acyl-carrier protein] + NADPH + H+ (R01404, EC 1.3.1.10). Catalysed by enoyl-[acyl-carrier protein] reductase I: AB182_13015.
* 5-Methylcytosine <=> Thymine. 5-Methylcytosine + H2O <=> Thymine + Ammonia (R01411, EC 3.5.4.1). Catalysed by cytosine/creatinine deaminase: AB182_11150, AB182_27535.
* 1,4-beta-D-Xylan <=> D-Xylose. D-Xylose + 1,4-beta-D-Xylan <=> 1,4-beta-D-Xylan + H2O (R01433, EC 3.2.1.37). Catalysed by xylan 1,4-beta-xylosidase: AB182_04735, AB182_22270.
* D-Xylonate <=> 2-Dehydro-3-deoxy-D-xylonate. D-Xylonate <=> 2-Dehydro-3-deoxy-D-xylonate + H2O (R02429, EC 4.2.1.82). Catalysed by xylonate dehydratase: AB182_22280, AB182_25645.
* 2-Dehydro-3-deoxy-D-xylonate <=> Pyruvate. 2-Dehydro-3-deoxy-D-xylonate <=> Pyruvate + Glycolaldehyde (R01782, EC 4.1.2.28). Catalysed by 2-dehydro-3-deoxy-D-pentonate aldolase: AB182_24675, AB182_25650.
* D-Xylose <=> D-Xylulose (R01432, EC 5.3.1.5). Catalysed by xylose isomerase: AB182_26370.
* Cob(I)alamin <=> Cobamide coenzyme. ATP + Cob(I)alamin <=> Triphosphate + Cobamide coenzyme (R01492, EC 2.5.1.17). Catalysed by cob(I)alamin adenosyltransferase: AB182_13115.
* Deoxycytidine <=> dCMP. dCMP + H2O <=> Deoxycytidine + Orthophosphate (R01664, EC 3.1.3.5, 3.1.3.89, 3.1.3.-). Catalysed by 5'-nucleotidase: AB182_17775; 5'/3'-nucleotidase: surE; 5'-deoxynucleotidase: AB182_06920; pyrimidine 5'-nucleotidase: AB182_21870; 5'-nucleotidase / UDP-sugar diphosphatase: ushA.
* Pyridoxal <=> Pyridoxine. Pyridoxine + NADP+ <=> Pyridoxal + NADPH + H+ (R01708, EC 1.1.1.65). Catalysed by pyridoxine 4-dehydrogenase: AB182_04160.
* Pyridoxal <=> Pyridoxamine. Pyridoxamine + H2O + Oxygen <=> Pyridoxal + Ammonia + Hydrogen peroxide (R01710, EC 1.4.3.5). Catalysed by pyridoxamine 5'-phosphate oxidase: AB182_10585.
* Pyridoxal <=> Pyridoxine. Pyridoxine + Oxygen <=> Pyridoxal + Hydrogen peroxide (R01711, EC 1.4.3.5). Catalysed by pyridoxamine 5'-phosphate oxidase: AB182_10585.
* (R)-S-Lactoylglutathione <=> (R)-Lactate. (R)-S-Lactoylglutathione + H2O <=> Glutathione + (R)-Lactate (R01736, EC 3.1.2.6). Catalysed by hydroxyacylglutathione hydrolase: AB182_16460, AB182_20690.
* 2-Keto-D-gluconic acid <=> D-Gluconic acid. D-Gluconic acid + NADP+ <=> 2-Keto-D-gluconic acid + NADPH + H+ (R01739, EC 1.1.1.215). Catalysed by glyoxylate/hydroxypyruvate/2-ketogluconate reductase: AB182_26435.
* O-Acetyl-L-homoserine <=> L-Homoserine. Acetyl-CoA + L-Homoserine <=> CoA + O-Acetyl-L-homoserine (R01776, EC 2.3.1.31). Catalysed by homoserine O-succinyltransferase/O-acetyltransferase: AB182_23670.
* Quinate <=> 3-Dehydroquinate. Quinate + PQQ <=> PQQH2 + 3-Dehydroquinate (R01873, EC 1.1.5.8). Catalysed by quinate dehydrogenase (quinone): AB182_12705.
* O-Acetyl-L-homoserine <=> L-Homocysteine. O-Acetyl-L-homoserine + Thiosulfate + Thioredoxin + H+ <=> L-Homocysteine + Sulfite + Thioredoxin disulfide + Acetate (R02026). Catalysed by cystathionine gamma-synthase: AB182_24510.
* Imidazole-4-acetaldehyde <=> Imidazole-4-acetate. Imidazole-4-acetaldehyde + NAD+ + H2O <=> Imidazole-4-acetate + NADH + H+ (R04065, EC 1.2.1.3). Catalysed by aldehyde dehydrogenase (NAD+): AB182_11770.
* Mannitol <=> D-Mannitol 1-phosphate. D-Mannitol 1-phosphate + H2O <=> Mannitol + Orthophosphate (R02167, EC 3.1.3.22). Catalysed by mannitol-1-/sugar-/sorbitol-6-phosphatase: AB182_06910; mannitol-1-/sugar-/sorbitol-6-/2-deoxyglucose-6-phosphatase: AB182_10210.
* D-Mannitol 1-phosphate <=> D-Fructose 6-phosphate. D-Mannitol 1-phosphate + NAD+ <=> D-Fructose 6-phosphate + NADH + H+ (R00758, EC 1.1.1.17). Catalysed by mannitol-1-phosphate 5-dehydrogenase: AB182_26210.
* (S)-Lactaldehyde <=> (S)-Lactate. (S)-Lactaldehyde + NAD+ + H2O <=> (S)-Lactate + NADH + H+ (R01446, EC 1.2.1.22). Catalysed by lactaldehyde dehydrogenase / glycolaldehyde dehydrogenase: AB182_12770.
* (S)-Lactaldehyde <=> Methylglyoxal. (S)-Lactaldehyde + NAD+ <=> Methylglyoxal + NADH + H+ (R10715, EC 1.1.1.6). Catalysed by glycerol dehydrogenase: gldA.
* Arachidonate <=> Phosphatidylcholine. Phosphatidylcholine + H2O <=> 1-Acyl-sn-glycero-3-phosphocholine + Arachidonate (R01317, EC 3.1.1.4). Catalysed by phospholipase A1/A2: AB182_24100.
* Nicotinamide-beta-riboside <=> Nicotinamide. Nicotinamide-beta-riboside + Orthophosphate <=> Nicotinamide + alpha-D-Ribose 1-phosphate (R02294, EC 2.4.2.1). Catalysed by purine-nucleoside phosphorylase: deoD.
* Nicotinamide-beta-riboside <=> Nicotinamide D-ribonucleotide. Nicotinamide D-ribonucleotide + H2O <=> Nicotinamide-beta-riboside + Orthophosphate (R02323, EC 3.1.3.5). Catalysed by 5'-nucleotidase: AB182_17775; 5'/3'-nucleotidase: surE; 5'-nucleotidase / UDP-sugar diphosphatase: ushA.
* Nicotinamide D-ribonucleotide <=> NAD+. NAD+ + H2O <=> AMP + Nicotinamide D-ribonucleotide (R00103, EC 3.6.1.22, 3.6.1.9). Catalysed by NAD+ diphosphatase: nudC; nucleoside triphosphate diphosphatase: mazG.
* Nicotinamide D-ribonucleotide <=> NAD+. ATP + Nicotinamide D-ribonucleotide <=> Diphosphate + NAD+ (R00137, EC 2.7.7.1, 2.7.7.18). Catalysed by nicotinate-nucleotide adenylyltransferase: AB182_17895; HTH-type transcriptional regulator, transcriptional repressor of NAD biosynthesis genes: AB182_21795.
* Nicotinamide D-ribonucleotide <=> Nicotinamide. Nicotinamide D-ribonucleotide + Diphosphate <=> Nicotinamide + 5-Phospho-alpha-D-ribose 1-diphosphate (R01271, EC 2.4.2.12). Catalysed by nicotinamide phosphoribosyltransferase: AB182_27600.
* Nicotinamide D-ribonucleotide <=> Nicotinate D-ribonucleotide. Nicotinamide D-ribonucleotide + H2O <=> Nicotinate D-ribonucleotide + Ammonia (R02322, EC 3.5.1.42). Catalysed by nicotinamide-nucleotide amidase: AB182_04930.
* Nicotinamide-beta-riboside <=> Nicotinamide D-ribonucleotide. ATP + Nicotinamide-beta-riboside <=> ADP + Nicotinamide D-ribonucleotide (R02324, EC 2.7.1.22). Catalysed by HTH-type transcriptional regulator, transcriptional repressor of NAD biosynthesis genes: AB182_21795.
* Propane-1,2-diol <=> Propanal. Propane-1,2-diol <=> Propanal + H2O (R02376, EC 4.2.1.28). Catalysed by propanediol dehydratase large subunit: pduC (AB182_08140); propanediol dehydratase medium subunit: pduD (AB182_08135); propanediol dehydratase small subunit: pduE (AB182_08130).
* Propane-1-ol <=> Propanal. Propane-1-ol + NAD+ <=> Propanal + NADH + H+ (R02377, EC 1.1.1.202). Catalysed by 1-propanol dehydrogenase: AB182_08080.
* L-Rhamnose <=> L-Rhamnulose (R02437, EC 5.3.1.14). Catalysed by L-rhamnose isomerase: AB182_24725.
* L-Rhamnulose <=> L-Rhamnulose 1-phosphate. ATP + L-Rhamnulose <=> ADP + L-Rhamnulose 1-phosphate (R03014, EC 2.7.1.5). Catalysed by rhamnulokinase: AB182_24720.
* L-Rhamnulose 1-phosphate <=> Glycerone phosphate. L-Rhamnulose 1-phosphate <=> Glycerone phosphate + (S)-Lactaldehyde (R02263, EC 4.1.2.19). Catalysed by rhamnulose-1-phosphate aldolase: AB182_24730.
* L-Rhamnonate <=> 2-Dehydro-3-deoxy-L-rhamnonate. L-Rhamnonate <=> 2-Dehydro-3-deoxy-L-rhamnonate + H2O (R03774, EC 4.2.1.90). Catalysed by L-rhamnonate dehydratase: AB182_07075.
* 2-Dehydro-3-deoxy-L-rhamnonate <=> (S)-Lactaldehyde. 2-Dehydro-3-deoxy-L-rhamnonate <=> (S)-Lactaldehyde + Pyruvate (R02261, EC 4.1.2.53). Catalysed by 2-dehydro-3-deoxy-L-rhamnonate aldolase: AB182_07085.
* Deoxycytidine <=> Deoxyuridine. Deoxycytidine + H2O <=> Deoxyuridine + Ammonia (R02485, EC 3.5.4.5). Catalysed by cytidine deaminase: AB182_07535.
* Deoxyuridine <=> dUMP. ATP + Deoxyuridine <=> ADP + dUMP (R02099, EC 2.7.1.21). Catalysed by thymidine kinase: AB182_13305.
* Deoxyuridine <=> dUMP. dUMP + H2O <=> Deoxyuridine + Orthophosphate (R02102, EC 3.1.3.5, 3.1.3.89, 3.1.3.-). Catalysed by 5'-nucleotidase: AB182_17775; 5'/3'-nucleotidase: surE; 5'-deoxynucleotidase: AB182_06920; pyrimidine 5'-nucleotidase: AB182_21870; 5'-nucleotidase / UDP-sugar diphosphatase: ushA.
* Deoxyuridine <=> Uracil. Deoxyuridine + Orthophosphate <=> Uracil + 2-Deoxy-D-ribose 1-phosphate (R02484, EC 2.4.2.3, 2.4.2.4, 2.4.2.1). Catalysed by uridine phosphorylase: AB182_24010; thymidine phosphorylase: AB182_21830; purine-nucleoside phosphorylase: deoD.
* (R)-Lactaldehyde <=> Methylglyoxal. (R)-Lactaldehyde + NAD+ <=> Methylglyoxal + NADH + H+ (R02527, EC 1.1.1.79). Catalysed by glyoxylate/hydroxypyruvate reductase: ghrA, AB182_14050.
* (R)-S-Lactoylglutathione <=> Methylglyoxal. (R)-S-Lactoylglutathione <=> Glutathione + Methylglyoxal (R02530, EC 4.4.1.5). Catalysed by lactoylglutathione lyase: AB182_10520, AB182_14255, AB182_23260.
* Mannitol <=> D-Mannitol 1-phosphate. Protein N(pi)-phospho-L-histidine + Mannitol <=> Protein histidine + D-Mannitol 1-phosphate (R02704, EC 2.7.1.197). Catalysed by mannitol PTS system EIICBA or EIICB component: AB182_26215.
* beta-D-Fructose 6-phosphate <=> alpha-D-Glucose 6-phosphate. alpha-D-Glucose 6-phosphate <=> beta-D-Fructose 6-phosphate (R02740, EC 5.3.1.9). Catalysed by glucose-6-phosphate isomerase: pgi.
* 2-Deoxy-D-ribose 1-phosphate <=> 2-Deoxy-D-ribose 5-phosphate (R02749, EC 5.4.2.7). Catalysed by phosphopentomutase: AB182_21825.
* 2-Deoxy-D-ribose 5-phosphate <=> D-Glyceraldehyde 3-phosphate. 2-Deoxy-D-ribose 5-phosphate <=> D-Glyceraldehyde 3-phosphate + Acetaldehyde (R01066, EC 4.1.2.4). Catalysed by deoxyribose-phosphate aldolase: AB182_21835.
* 2-Deoxy-D-ribose 5-phosphate <=> Deoxyribose. 2-Deoxy-D-ribose 5-phosphate + ADP <=> Deoxyribose + ATP (R02750, EC 2.7.1.15). Catalysed by ribokinase: AB182_24780, AB182_25080, AB182_25445.
* 3-Oxoacyl-[acyl-carrier protein] <=> (3R)-3-Hydroxyacyl-[acyl-carrier protein]. (3R)-3-Hydroxyacyl-[acyl-carrier protein] + NADP+ <=> 3-Oxoacyl-[acyl-carrier protein] + NADPH + H+ (R02767, EC 1.1.1.100). Catalysed by 3-oxoacyl-[acyl-carrier protein] reductase: fabG, AB182_14285, AB182_28205.
* (3R)-3-Hydroxyacyl-[acyl-carrier protein] <=> trans-2,3-Dehydroacyl-[acyl-carrier protein]. (3R)-3-Hydroxyacyl-[acyl-carrier protein] <=> trans-2,3-Dehydroacyl-[acyl-carrier protein] + H2O (R10208, EC 4.2.1.59). Catalysed by 3-hydroxyacyl-[acyl-carrier protein] dehydratase / trans-2-decenoyl-[acyl-carrier protein] isomerase: AB182_16225; 3-hydroxyacyl-[acyl-carrier-protein] dehydratase: AB182_20865.
* UDP-N-acetylmuramoyl-L-alanine <=> UDP-N-acetylmuramoyl-L-alanyl-D-glutamate. ATP + UDP-N-acetylmuramoyl-L-alanine + D-Glutamate <=> ADP + Orthophosphate + UDP-N-acetylmuramoyl-L-alanyl-D-glutamate (R02783, EC 6.3.2.9). Catalysed by UDP-N-acetylmuramoylalanine--D-glutamate ligase: murD (AB182_21270).
* UDP-N-acetylmuramoyl-L-alanyl-gamma-D-glutamyl-L-lysine <=> UDPMurNAc(oyl-L-Ala-D-gamma-Glu-L-Lys-D-Ala-D-Ala). ATP + UDP-N-acetylmuramoyl-L-alanyl-gamma-D-glutamyl-L-lysine + D-Alanyl-D-alanine <=> ADP + Orthophosphate + UDPMurNAc(oyl-L-Ala-D-gamma-Glu-L-Lys-D-Ala-D-Ala) (R04573, EC 6.3.2.10). Catalysed by UDP-N-acetylmuramoyl-tripeptide--D-alanyl-D-alanine ligase: murF.
* UDPMurNAc(oyl-L-Ala-D-gamma-Glu-L-Lys-D-Ala-D-Ala) <=> MurAc(oyl-L-Ala-D-gamma-Glu-L-Lys-D-Ala-D-Ala)-diphospho-undecaprenol. UDPMurNAc(oyl-L-Ala-D-gamma-Glu-L-Lys-D-Ala-D-Ala) + di-trans,poly-cis-Undecaprenyl phosphate <=> UMP + MurAc(oyl-L-Ala-D-gamma-Glu-L-Lys-D-Ala-D-Ala)-diphospho-undecaprenol (R05629, EC 2.7.8.13). Catalysed by phospho-N-acetylmuramoyl-pentapeptide-transferase: mraY.
* MurAc(oyl-L-Ala-D-gamma-Glu-L-Lys-D-Ala-D-Ala)-diphospho-undecaprenol <=> Undecaprenyl-diphospho-N-acetylmuramoyl-(N-acetylglucosamine)-L-alanyl-gamma-D-glutamyl-L-lysyl-D-alanyl-D-alanine. MurAc(oyl-L-Ala-D-gamma-Glu-L-Lys-D-Ala-D-Ala)-diphospho-undecaprenol + UDP-N-acetyl-alpha-D-glucosamine <=> Undecaprenyl-diphospho-N-acetylmuramoyl-(N-acetylglucosamine)-L-alanyl-gamma-D-glutamyl-L-lysyl-D-alanyl-D-alanine + UDP (R05662, EC 2.4.1.227). Catalysed by UDP-N-acetylglucosamine--N-acetylmuramyl-(pentapeptide) pyrophosphoryl-undecaprenol N-acetylglucosamine transferase: murG.
* XTP <=> Xanthosine 5'-phosphate. XTP + H2O <=> Xanthosine 5'-phosphate + Diphosphate (R02720, EC 3.6.1.66). Catalysed by XTP/dITP diphosphohydrolase: AB182_03565.
* L-Sorbose <=> Sorbose 1-phosphate. Protein N(pi)-phospho-L-histidine + L-Sorbose <=> Protein histidine + Sorbose 1-phosphate (R04076, EC 2.7.1.206). Catalysed by sorbose PTS system EIIA component: AB182_23575; sorbose PTS system EIIB component: AB182_23580; sorbose PTS system EIIC component: AB182_23585; sorbose PTS system EIID component: AB182_23590.
* Pantetheine <=> Pantetheine 4'-phosphate. ATP + Pantetheine <=> ADP + Pantetheine 4'-phosphate (R02971, EC 2.7.1.33). Catalysed by type I pantothenate kinase: AB182_23885.
* 3-Mercaptolactate <=> Mercaptopyruvate. 3-Mercaptolactate + NAD+ <=> Mercaptopyruvate + NADH + H+ (R03104, EC 1.1.1.27). Catalysed by L-lactate dehydrogenase: ldh.
* UDP-N-acetylmuramoyl-L-alanine <=> UDP-N-acetylmuramate. ATP + UDP-N-acetylmuramate + L-Alanine <=> ADP + Orthophosphate + UDP-N-acetylmuramoyl-L-alanine (R03193, EC 6.3.2.8). Catalysed by UDP-N-acetylmuramate--alanine ligase: AB182_21255.
* O-Acetyl-L-homoserine <=> L-Cystathionine. O-Acetyl-L-homoserine + L-Cysteine <=> L-Cystathionine + Acetate (R03217, EC 2.5.1.48). Catalysed by cystathionine gamma-synthase: AB182_24510.
* 4-Trimethylammoniobutanal <=> 4-Trimethylammoniobutanoate. 4-Trimethylammoniobutanal + NAD+ + H2O <=> 4-Trimethylammoniobutanoate + NADH + H+ (R03283, EC 1.2.1.3). Catalysed by aldehyde dehydrogenase (NAD+): AB182_11770.
* Pseudouridine <=> Pseudouridine 5'-phosphate. ATP + Pseudouridine <=> ADP + Pseudouridine 5'-phosphate (R03315, EC 2.7.1.83). Catalysed by pseudouridine kinase: AB182_07405.
* (R)-3-(4-Hydroxyphenyl)lactate <=> 3-(4-Hydroxyphenyl)pyruvate. (R)-3-(4-Hydroxyphenyl)lactate + NAD+ <=> 3-(4-Hydroxyphenyl)pyruvate + NADH + H+ (R03337, EC 1.1.1.237). Catalysed by hydroxycarboxylate dehydrogenase B: AB182_12390, AB182_18530.
* (R)-3-(4-Hydroxyphenyl)lactate <=> 3-(4-Hydroxyphenyl)pyruvate. (R)-3-(4-Hydroxyphenyl)lactate + NADP+ <=> 3-(4-Hydroxyphenyl)pyruvate + NADPH + H+ (R03339, EC 1.1.1.237). Catalysed by hydroxycarboxylate dehydrogenase B: AB182_12390, AB182_18530.
* 2-Carboxy-2,5-dihydro-5-oxofuran-2-acetate <=> 2-Oxo-2,3-dihydrofuran-5-acetate. 2-Carboxy-2,5-dihydro-5-oxofuran-2-acetate <=> 2-Oxo-2,3-dihydrofuran-5-acetate + CO2 (R03470, EC 4.1.1.44). Catalysed by 4-carboxymuconolactone decarboxylase: AB182_08280.
* 2',3'-Cyclic AMP <=> 3'-AMP. 2',3'-Cyclic AMP + H2O <=> 3'-AMP (R03537, EC 3.1.4.16). Catalysed by 2',3'-cyclic-nucleotide 2'-phosphodiesterase / 3'-nucleotidase: cpdB (AB182_22655).
* 3'-AMP <=> Adenosine. 3'-AMP + H2O <=> Adenosine + Orthophosphate (R01562, EC 3.1.3.6). Catalysed by 2',3'-cyclic-nucleotide 2'-phosphodiesterase / 3'-nucleotidase: cpdB; 5'/3'-nucleotidase: surE.
* 2',3'-Cyclic UMP <=> 3'-UMP. 2',3'-Cyclic UMP + H2O <=> 3'-UMP (R03538, EC 3.1.4.16). Catalysed by 2',3'-cyclic-nucleotide 2'-phosphodiesterase / 3'-nucleotidase: cpdB.
* 3'-UMP <=> Uridine. 3'-UMP + H2O <=> Uridine + Orthophosphate (R01877, EC 3.1.3.6). Catalysed by 2',3'-cyclic-nucleotide 2'-phosphodiesterase / 3'-nucleotidase: cpdB; 5'/3'-nucleotidase: surE.
* Carbamate <=> Carbamoyl phosphate. ATP + Carbamate <=> ADP + Carbamoyl phosphate (R01395, EC 2.7.2.2, 6.3.5.5). Catalysed by carbamate kinase: AB182_26545; carbamoyl-phosphate synthase large subunit: carB; carbamoyl-phosphate synthase small subunit: AB182_21570.
* D-Allose <=> D-Allose 6-phosphate. ATP + D-Allose <=> ADP + D-Allose 6-phosphate (R03576, EC 2.7.1.55). Catalysed by allose kinase: AB182_23195.
* D-Allose 6-phosphate <=> D-Allulose 6-phosphate (R09030, EC 5.3.1.6). Catalysed by ribose 5-phosphate isomerase B: AB182_23165, AB182_28845.
* D-Allulose 6-phosphate <=> D-Fructose 6-phosphate (R09031, EC 5.1.3.-). Catalysed by D-allulose-6-phosphate 3-epimerase: AB182_23190.
* L-Selenocysteine <=> L-Alanine + Hydrogen selenide. L-Selenocysteine + Reduced acceptor <=> Hydrogen selenide + L-Alanine + Acceptor (R03599, EC 4.4.1.16). Catalysed by cysteine desulfurase / selenocysteine lyase: AB182_10405.
* Hydrogen selenide <=> Selenophosphoric acid. ATP + Hydrogen selenide + H2O <=> AMP + Selenophosphoric acid + Orthophosphate (R03595, EC 2.7.9.3). Catalysed by selenide, water dikinase: AB182_09995.
* Selenophosphoric acid <=> L-Selenocysteinyl-tRNA(Sec). L-Seryl-tRNA(Sec) + Selenophosphoric acid <=> L-Selenocysteinyl-tRNA(Sec) + Orthophosphate (R08219, EC 2.9.1.1). Catalysed by L-seryl-tRNA(Ser) seleniumtransferase: AB182_22475, AB182_26225.
* Linoleate <=> Phosphatidylcholine. Phosphatidylcholine + H2O <=> 1-Acyl-sn-glycero-3-phosphocholine + Linoleate (R07064, EC 3.1.1.4). Catalysed by phospholipase A1/A2: AB182_24100.
* Glutaminyl-tRNA <=> L-Glutamine. ATP + L-Glutamine + tRNA(Gln) <=> AMP + Diphosphate + Glutaminyl-tRNA (R03652, EC 6.1.1.18). Catalysed by glutaminyl-tRNA synthetase: AB182_17750.
* Phylloquinone <=> Phylloquinol. Phylloquinone + NADH + H+ <=> Phylloquinol + NAD+ (R03816, EC 1.6.5.2). Catalysed by NAD(P)H dehydrogenase (quinone): AB182_22195, AB182_29475; NAD(P)H dehydrogenase (quinone): AB182_14490; NAD(P)H dehydrogenase (quinone): AB182_22665.
* 2',3'-Cyclic CMP <=> 3'-CMP. 2',3'-Cyclic CMP + H2O <=> 3'-CMP (R03929, EC 3.1.4.16). Catalysed by 2',3'-cyclic-nucleotide 2'-phosphodiesterase / 3'-nucleotidase: cpdB.
* 3'-CMP <=> Cytidine. 3'-CMP + H2O <=> Cytidine + Orthophosphate (R02370, EC 3.1.3.6). Catalysed by 2',3'-cyclic-nucleotide 2'-phosphodiesterase / 3'-nucleotidase: cpdB; 5'/3'-nucleotidase: surE.
* 3-Hydroxyisovaleryl-CoA <=> 3-Methylcrotonyl-CoA. 3-Hydroxyisovaleryl-CoA <=> 3-Methylcrotonyl-CoA + H2O (R04137, EC 4.2.1.17). Catalysed by 3-hydroxyacyl-CoA dehydrogenase / enoyl-CoA hydratase / 3-hydroxybutyryl-CoA epimerase: fadJ; 3-hydroxyacyl-CoA dehydrogenase / enoyl-CoA hydratase / 3-hydroxybutyryl-CoA epimerase / enoyl-CoA isomerase: fadB.
* (2S,3S)-3-Hydroxy-2-methylbutanoyl-CoA <=> 2-Methylacetoacetyl-CoA. (2S,3S)-3-Hydroxy-2-methylbutanoyl-CoA + NAD+ <=> 2-Methylacetoacetyl-CoA + NADH + H+ (R04203, EC 1.1.1.35). Catalysed by 3-hydroxyacyl-CoA dehydrogenase / enoyl-CoA hydratase / 3-hydroxybutyryl-CoA epimerase: fadJ; 3-hydroxyacyl-CoA dehydrogenase / enoyl-CoA hydratase / 3-hydroxybutyryl-CoA epimerase / enoyl-CoA isomerase: fadB.
* (2S,3S)-3-Hydroxy-2-methylbutanoyl-CoA <=> 2-Methylbut-2-enoyl-CoA. (2S,3S)-3-Hydroxy-2-methylbutanoyl-CoA <=> 2-Methylbut-2-enoyl-CoA + H2O (R04204, EC 4.2.1.17). Catalysed by 3-hydroxyacyl-CoA dehydrogenase / enoyl-CoA hydratase / 3-hydroxybutyryl-CoA epimerase: fadJ; 3-hydroxyacyl-CoA dehydrogenase / enoyl-CoA hydratase / 3-hydroxybutyryl-CoA epimerase / enoyl-CoA isomerase: fadB.
* 5-Hydroxyindoleacetaldehyde <=> 5-Hydroxyindoleacetate. 5-Hydroxyindoleacetaldehyde + NAD+ + H2O <=> 5-Hydroxyindoleacetate + H+ + NADH (R04903, EC 1.2.1.3). Catalysed by aldehyde dehydrogenase (NAD+): AB182_11770.
* Se-Methyl-L-selenocysteine <=> Methaneselenol. Se-Methyl-L-selenocysteine + H2O <=> Pyruvate + Ammonia + Methaneselenol (R09366, EC 4.4.1.1). Catalysed by cystathionine gamma-lyase: AB182_04165.
* L-Selenocysteine <=> L-Selenocystathionine. O-Phosphorylhomoserine + L-Selenocysteine <=> L-Selenocystathionine + Orthophosphate (R04944, EC 2.5.1.48). Catalysed by cystathionine gamma-synthase: AB182_24510.
* L-Selenocystathionine <=> Selenohomocysteine. L-Selenocystathionine + H2O <=> Selenohomocysteine + Ammonia + Pyruvate (R04941, EC 4.4.1.13). Catalysed by cysteine-S-conjugate beta-lyase: AB182_29325.
* Selenohomocysteine <=> L-Selenomethionine. Selenohomocysteine + 5-Methyltetrahydropteroyltri-L-glutamate <=> L-Selenomethionine + Tetrahydropteroyltri-L-glutamate (R09365, EC 2.1.1.13, 2.1.1.14). Catalysed by 5-methyltetrahydrofolate--homocysteine methyltransferase: metH; 5-methyltetrahydropteroyltriglutamate--homocysteine methyltransferase: AB182_10815, AB182_24060.
* L-Selenomethionine <=> Methaneselenol. L-Selenomethionine + H2O <=> Methaneselenol + Ammonia + 2-Oxobutanoate (R04770, EC 4.4.1.1). Catalysed by cystathionine gamma-lyase: AB182_04165.
* L-Selenomethionine <=> Selenomethionyl-tRNA(Met). ATP + L-Selenomethionine + tRNA(Met) <=> AMP + Diphosphate + Selenomethionyl-tRNA(Met) (R04773, EC 6.1.1.10). Catalysed by methionyl-tRNA synthetase: metG (AB182_07660).
* L-Selenocysteine <=> L-Selenocystathionine. O-Succinyl-L-homoserine + L-Selenocysteine <=> L-Selenocystathionine + Succinate (R04946, EC 2.5.1.48). Catalysed by cystathionine gamma-synthase: AB182_24510.
* 2',3'-Cyclic GMP <=> Guanosine 3'-phosphate. 2',3'-Cyclic GMP + H2O <=> Guanosine 3'-phosphate (R05135, EC 3.1.4.16). Catalysed by 2',3'-cyclic-nucleotide 2'-phosphodiesterase / 3'-nucleotidase: cpdB.
* Guanosine 3'-phosphate <=> Guanosine. Guanosine 3'-phosphate + H2O <=> Guanosine + Orthophosphate (R02148, EC 3.1.3.6). Catalysed by 2',3'-cyclic-nucleotide 2'-phosphodiesterase / 3'-nucleotidase: cpdB; 5'/3'-nucleotidase: surE.
* trans-3-Chloroacrylic acid <=> trans-3-Chloroallyl aldehyde. trans-3-Chloroallyl aldehyde + H2O <=> trans-3-Chloroacrylic acid + 2 H+ (R05237, EC 1.2.1.3). Catalysed by aldehyde dehydrogenase (NAD+): AB182_11770.
* trans-3-Chloroallyl aldehyde <=> trans-3-Chloro-2-propene-1-ol. trans-3-Chloro-2-propene-1-ol + NAD+ <=> trans-3-Chloroallyl aldehyde + NADH + H+ (R05233, EC 1.1.1.1). Catalysed by alcohol dehydrogenase: AB182_24755; S-(hydroxymethyl)glutathione dehydrogenase / alcohol dehydrogenase: AB182_12720; acetaldehyde dehydrogenase / alcohol dehydrogenase: AB182_13300; alcohol dehydrogenase: AB182_14090.
* cis-3-Chloroacrylic acid <=> cis-3-Chloroallyl aldehyde. cis-3-Chloroallyl aldehyde + H2O <=> cis-3-Chloroacrylic acid + 2 H+ (R05238, EC 1.2.1.3). Catalysed by aldehyde dehydrogenase (NAD+): AB182_11770.
* cis-3-Chloroallyl aldehyde <=> cis-3-Chloro-2-propene-1-ol. cis-3-Chloro-2-propene-1-ol + NAD+ <=> cis-3-Chloroallyl aldehyde + NADH + H+ (R05234, EC 1.1.1.1). Catalysed by alcohol dehydrogenase: AB182_24755; S-(hydroxymethyl)glutathione dehydrogenase / alcohol dehydrogenase: AB182_12720; acetaldehyde dehydrogenase / alcohol dehydrogenase: AB182_13300; alcohol dehydrogenase: AB182_14090.
* Chloroacetic acid <=> Chloroacetaldehyde. Chloroacetaldehyde + NAD+ + H2O <=> Chloroacetic acid + NADH + H+ (R05286, EC 1.2.1.3). Catalysed by aldehyde dehydrogenase (NAD+): AB182_11770.
* Chloroacetic acid <=> Glycolate. Chloroacetic acid + H2O <=> Glycolate + Hydrochloric acid (R05287, EC 3.8.1.3). Catalysed by haloacetate dehalogenase: AB182_29555.
* cis-2-Chloro-4-carboxymethylenebut-2-en-1,4-olide <=> 2-Chloromaleylacetate. cis-2-Chloro-4-carboxymethylenebut-2-en-1,4-olide + H2O <=> 2-Chloromaleylacetate (R05511, EC 3.1.1.45). Catalysed by carboxymethylenebutenolidase: AB182_24015.
* Biuret <=> Urea-1-carboxylate. Biuret + H2O <=> Urea-1-carboxylate + Ammonia (R05563, EC 3.5.1.84). Catalysed by biuret amidohydrolase: AB182_26560.
* D-Arabitol <=> D-Xylulose. D-Arabitol + NAD+ <=> D-Xylulose + NADH + H+ (R05604, EC 1.1.1.11). Catalysed by D-arabinitol 4-dehydrogenase: AB182_06835.
* D-Galactarate <=> 5-Dehydro-4-deoxy-D-glucarate. D-Galactarate <=> 5-Dehydro-4-deoxy-D-glucarate + H2O (R05608, EC 4.2.1.42). Catalysed by galactarate dehydratase: garD (AB182_28640); L-talarate/galactarate dehydratase: AB182_12420.
* Reduced riboflavin <=> Riboflavin. Reduced riboflavin + NADP+ <=> Riboflavin + NADPH + H+ (R05707, EC 1.5.1.41). Catalysed by NAD(P)H-flavin reductase: fre.
* Cobalt-precorrin 3 <=> Cobalt-precorrin 4. Cobalt-precorrin 3 + S-Adenosyl-L-methionine <=> Cobalt-precorrin 4 + S-Adenosyl-L-homocysteine (R05809, EC 2.1.1.131). Catalysed by precorrin-3B C17-methyltransferase / cobalt-factor III methyltransferase: cbiH.
* D-Sorbitol <=> Sorbitol 6-phosphate. Protein N(pi)-phospho-L-histidine + D-Sorbitol <=> Protein histidine + Sorbitol 6-phosphate (R05820, EC 2.7.1.198). Catalysed by glucitol/sorbitol PTS system EIIA component: AB182_04895, AB182_28840; glucitol/sorbitol PTS system EIIB component: srlE (AB182_04900); glucitol/sorbitol PTS system EIIC component: srlA (AB182_04905).
* Sorbitol 6-phosphate <=> Sorbose 1-phosphate. Sorbitol 6-phosphate + NADP+ <=> Sorbose 1-phosphate + NADPH + H+ (R03234, EC 1.1.1.-). Catalysed by L-sorbose 1-phosphate reductase: AB182_23595.
* Sorbitol 6-phosphate <=> D-Fructose 6-phosphate. Sorbitol 6-phosphate + NAD+ <=> D-Fructose 6-phosphate + NADH + H+ (R07133, EC 1.1.1.140). Catalysed by sorbitol-6-phosphate 2-dehydrogenase: AB182_04890, AB182_23570.
* L-Allothreonine <=> Glycine. L-Allothreonine <=> Glycine + Acetaldehyde (R06171, EC 4.1.2.48). Catalysed by threonine aldolase: AB182_16725.
* 1-(1-Alkenyl)-sn-glycero-3-phosphoethanolamine <=> O-1-Alk-1-enyl-2-acyl-sn-glycero-3-phosphoethanolamine. O-1-Alk-1-enyl-2-acyl-sn-glycero-3-phosphoethanolamine + H2O <=> 1-(1-Alkenyl)-sn-glycero-3-phosphoethanolamine + Carboxylate (R07379, EC 3.1.1.4). Catalysed by phospholipase A1/A2: AB182_24100.
* (R)-Lipoate <=> Lipoyl-AMP. ATP + (R)-Lipoate <=> Diphosphate + Lipoyl-AMP (R07770, EC 6.3.1.20). Catalysed by lipoate---protein ligase: lplA.
* 4-Fluoromuconolactone <=> 2-Maleylacetate. 4-Fluoromuconolactone + H2O <=> 2-Maleylacetate + Hydrofluoric acid (R08121, EC 3.1.1.45). Catalysed by carboxymethylenebutenolidase: AB182_24015.
* N-Acetyl-D-galactosamine <=> N-Acetyl-D-galactosamine 6-phosphate. N-Acetyl-D-galactosamine + Protein N(pi)-phospho-L-histidine <=> N-Acetyl-D-galactosamine 6-phosphate + Protein histidine (R08366, EC 2.7.1.-). Catalysed by N-acetylgalactosamine PTS system EIIA component: AB182_28625.
* D-Galactosamine <=> D-Galactosamine 6-phosphate. D-Galactosamine + Protein N(pi)-phospho-L-histidine <=> D-Galactosamine 6-phosphate + Protein histidine (R08367, EC 2.7.1.-). Catalysed by N-acetylgalactosamine PTS system EIIA component: AB182_28625; galactosamine PTS system EIIB component: AB182_28610; galactosamine PTS system EIIC component: AB182_28605; galactosamine PTS system EIID component: AB182_28600.
* Reduced riboflavin <=> Riboflavin. Reduced riboflavin + NAD+ <=> Riboflavin + NADH + H+ (R09750, EC 1.5.1.41). Catalysed by NAD(P)H-flavin reductase: fre.
* Linamarin <=> Acetone cyanohydrin. Linamarin + H2O <=> Acetone cyanohydrin + beta-D-Glucose (R10040, EC 3.2.1.21). Catalysed by beta-glucosidase: AB182_07610.
* Biotin sulfoxide <=> Biotin. Biotin sulfoxide + NADPH + H+ <=> Biotin + NADP+ + H2O (R10127, EC 1.-.-.-). Catalysed by biotin/methionine sulfoxide reductase: AB182_26465, AB182_28790.
* Propane-1,2-diol <=> Hydroxyacetone. Propane-1,2-diol + NAD+ <=> Hydroxyacetone + NADH + H+ (R10717, EC 1.1.1.6). Catalysed by glycerol dehydrogenase: gldA.
* L-Allothreonine <=> L-2-Amino-3-oxobutanoic acid. L-Allothreonine + NADP+ <=> L-2-Amino-3-oxobutanoic acid + NADPH + H+ (R10851, EC 1.1.1.381). Catalysed by 3-hydroxy acid dehydrogenase / malonic semialdehyde reductase: AB182_11430.
* (S)-2-Aminobutanoate <=> 2-Oxobutanoate. (S)-2-Aminobutanoate + 2-Oxoglutarate <=> 2-Oxobutanoate + L-Glutamate (R10991, EC 2.6.1.42). Catalysed by branched-chain amino acid aminotransferase: AB182_24335.
* (S)-2-Aminobutanoate <=> gamma-L-Glutamyl-L-2-aminobutyrate. ATP + L-Glutamate + (S)-2-Aminobutanoate <=> ADP + Orthophosphate + gamma-L-Glutamyl-L-2-aminobutyrate (R10993, EC 6.3.2.2). Catalysed by glutamate---cysteine ligase: AB182_04995.
* gamma-L-Glutamyl-L-2-aminobutyrate <=> Ophthalmate. ATP + gamma-L-Glutamyl-L-2-aminobutyrate + Glycine <=> ADP + Orthophosphate + Ophthalmate (R10994, EC 6.3.2.3). Catalysed by glutathione synthase: AB182_03610.
* (R)-Lipoate <=> Enzyme N6-(lipoyl)lysine. ATP + (R)-Lipoate + [Lipoyl-carrier protein]-L-lysine <=> Protein N6-(lipoyl)lysine + AMP + Diphosphate (R11143, EC 6.3.1.20). Catalysed by lipoate---protein ligase: lplA.
* Oxamate <=> Oxalate. Oxamate + H2O <=> Oxalate + Ammonia (R11617, EC 3.5.1.126). Catalysed by oxamate amidohydrolase: AB182_20525.
* H. pylori KDO2-lipid IVA <=> Stearoyl-KDO2-lipid IVA. Octadecanoyl-[acyl-carrier protein] + H. pylori KDO2-lipid IVA <=> Stearoyl-KDO2-lipid IVA + Acyl-carrier protein (R12193, EC 2.3.1.-). Catalysed by Kdo2-lipid IVA lauroyltransferase/acyltransferase: AB182_09360.
* Acyl-[acyl-carrier protein] <=> Acyl phosphate. Acyl-[acyl-carrier protein] + Orthophosphate <=> Acyl phosphate + Acyl-carrier protein (R12240, EC 2.3.1.274). Catalysed by phosphate acyltransferase: AB182_09545.
* (R)-Lipoate <=> Lipoylprotein. ATP + (R)-Lipoate + Glycine cleavage system H <=> Lipoylprotein + AMP + Diphosphate (R12433, EC 6.3.1.20). Catalysed by lipoate---protein ligase: lplA.
* Dihydrolipoate <=> Dihydrolipoyl-AMP. ATP + Dihydrolipoate <=> Dihydrolipoyl-AMP + Diphosphate (R12434). Catalysed by lipoate---protein ligase: lplA.
* Daidzin <=> Daidzein. Daidzin + H2O <=> Daidzein + beta-D-Glucose (R13051, EC 3.2.1.21). Catalysed by beta-glucosidase: AB182_07610.
* D-Cysteate <=> Pyruvate. D-Cysteate + H2O <=> Pyruvate + HSO3- + Ammonia (R13759). Catalysed by L-cysteate sulfo-lyase: AB182_22850.
* Acyl-[acyl-carrier protein] + Malonyl-[acyl-carrier protein] <=> 3-Oxoacyl-[acyl-carrier protein] + CO2 + Acyl-carrier protein (R02768, EC 2.3.1.179, 2.3.1.41). Catalysed by 3-oxoacyl-[acyl-carrier-protein] synthase I: AB182_06735; 3-oxoacyl-[acyl-carrier-protein] synthase II: AB182_09570, AB182_20730.

Other genes on the map
* AB182_25150: ATP synthase F0F1 subunit A [K02108]
* AB182_25160: ATP F0F1 synthase subunit B [K02109]
* AB182_25155: ATP F0F1 synthase subunit C [K02110]
* AB182_25170: ATP F0F1 synthase subunit alpha [K02111; EC 7.1.2.2, 7.2.2.1]
* AB182_25180: ATP synthase F0F1 subunit beta [K02112; EC 7.1.2.2, 7.2.2.1]
* AB182_25165: ATP F0F1 synthase subunit delta [K02113]
* atpC (AB182_25185): ATP synthase F0F1 subunit epsilon [K02114]
* AB182_25175: ATP F0F1 synthase subunit gamma [K02115]
* AB182_19810: cytochrome o ubiquinol oxidase subunit III [K02299]
* AB182_19815: cytochrome o ubiquinol oxidase subunit IV [K02300]
* nagB (AB182_17760): glucosamine-6-phosphate deaminase [K02564; EC 3.5.99.6]
* AB182_24490: glucosamine-6-phosphate isomerase [K02564; EC 3.5.99.6]
* AB182_26110: ADP-heptose--LPS heptosyltransferase [K02841; EC 2.4.99.23]
* AB182_26115: ADP-heptose--LPS heptosyltransferase [K02843; EC 2.4.99.24]
* AB182_26080: glycosyl transferase family 1 [K02844; EC 2.4.1.-]
* AB182_26085: glycosyl transferase family 9 [K02849; EC 2.4.99.25]
* AB182_21290: cell division protein FtsI [K03587; EC 3.4.16.4]
* mtgA (AB182_28290): peptidoglycan transglycosylase [K03814; EC 2.4.99.28]
* AB182_09640: NADH dehydrogenase [K03885; EC 1.6.5.9]
* mrcB (AB182_21005): bifunctional glycosyl transferase/transpeptidase [K05365; EC 2.4.99.28, 3.4.16.4]
* mrcA (AB182_27425): penicillin-binding protein 1A [K05366; EC 2.4.99.28, 3.4.16.4]
